Cardiolipin Biosynthesis CL(14:0/20:4(5Z,8Z,11Z,14Z)/18:4(6Z,9Z,12Z,15Z)/14:0) (SMP0202132)

Organism: Homo sapiens
Category: Metabolite Pathway / Metabolic

Summary:
Cardiolipin (CL) is an important component of the inner mitochondrial membrane where it constitutes about 20% of the total lipid composition. It is essential for the optimal function of numerous enzymes that are involved in mitochondrial energy metabolism (Wikipedia). Cardiolipin biosynthesis occurs mainly in the mitochondria, but there also exists an alternative synthesis route for CDP-diacylglycerol that takes place in the endoplasmic reticulum. This second route may supplement this pathway. All membrane-localized enzymes are coloured dark green in the image. First, dihydroxyacetone phosphate (or glycerone phosphate) from glycolysis is used by the cytosolic enzyme glycerol-3-phosphate dehydrogenase [NAD(+)] to synthesize sn-glycerol 3-phosphate. Second, the mitochondrial outer membrane enzyme glycerol-3-phosphate acyltransferase esterifies an acyl-group to the sn-1 position of sn-glycerol 3-phosphate to form 1-acyl-sn-glycerol 3-phosphate (lysophosphatidic acid or LPA). Third, the enzyme 1-acyl-sn-glycerol-3-phosphate acyltransferase converts LPA into phosphatidic acid (PA or 1,2-diacyl-sn-glycerol 3-phosphate) by esterifying an acyl-group to the sn-2 position of the glycerol backbone. PA is then transferred to the inner mitochondrial membrane to continue cardiolipin synthesis. Fourth, magnesium-dependent phosphatidate cytidylyltransferase catalyzes the conversion of PA into CDP-diacylglycerol. Fifth, CDP-diacylglycerol--glycerol-3-phosphate 3-phosphatidyltransferase synthesizes phosphatidylglycerophosphate (PGP). Sixth, phosphatidylglycerophosphatase and protein-tyrosine phosphatase dephosphorylates PGP to form phosphatidylglycerol (PG). Last, cardiolipin synthase catalyzes the synthesis of cardiolipin by transferring a phosphatidyl group from a second CDP-diacylglycerol to PG. It requires a divalent metal cation cofactor.

Reactions among these elements:
1. Dihydroxyacetone phosphate + NADH => Glycerol 3-phosphate + NAD; catalyst: Glycerol-3-phosphate dehydrogenase [NAD(+)], cytoplasmic (GPD1)
2. CDP-DG(14:0/20:4(5Z,8Z,11Z,14Z)) + Glycerol 3-phosphate => PGP(14:0/20:4(5Z,8Z,11Z,14Z)) + Cytidine monophosphate; catalyst: CDP-diacylglycerol--glycerol-3-phosphate 3-phosphatidyltransferase, mitochondrial
3. Tetradecanoyl-CoA  + Glycerol 3-phosphate => Coenzyme A + LysoPA(14:0/0:0); catalyst: Glycerol-3-phosphate acyltransferase (GPAM), glycerol-3-phosphate acyltransferase
4. LysoPA(14:0/0:0) + Arachidonyl-CoA => Coenzyme A + PA(14:0/20:4(5Z,8Z,11Z,14Z)); catalyst: 1-Acyl-sn-glycerol-3-phosphate acyltransferase epsilon

Proteins:
Glycerol-3-phosphate dehydrogenase [NAD(+)], cytoplasmic (GPD1, P21695); 1-Acyl-sn-glycerol-3-phosphate acyltransferase epsilon (AGPAT5, Q9NUQ2); Phosphatidate cytidylyltransferase 2 (CDS2, O95674); CDP-diacylglycerol--glycerol-3-phosphate 3-phosphatidyltransferase, mitochondrial (PGS1, Q32NB8); Phosphatidylglycerophosphatase and protein-tyrosine phosphatase 1 (PTPMT1, Q8WUK0); Cardiolipin synthase (CRLS1, Q9UJA2); Glycerol-3-phosphate acyltransferase

Genes in the diagram:
GPAM

Metabolites:
Arachidonyl-CoA; CDP-DG(14:0/20:4(5Z,8Z,11Z,14Z)); Coenzyme A; Cytidine monophosphate; Cytidine triphosphate; Dihydroxyacetone phosphate; Glycerol 3-phosphate; Hydrogen Ion; LysoPA(14:0/0:0); NAD; NADH; PA(14:0/20:4(5Z,8Z,11Z,14Z)); PG(16:0/16:0); PGP(14:0/20:4(5Z,8Z,11Z,14Z)); Phosphate; Pyrophosphate; Tetradecanoyl-CoA ; Water

References:
PMID 16678169, PMID 21173190, PMID 22409430, PMID 16460752, PMID 24549054, PMID 7772607, PMID 14702039, PMID 17974005